One subsystem of Penicillium chrysogenum genome-scale model (SysBioChalmers/RAVEN), a genome-scale metabolic model of Penicillium chrysogenum: 29 reactions.

reaction | equation | compartment | EC | gene rule | PMID
3-hydroxypalmitoyl-[acyl-carrier-protein] dehydratase | 3-hydroxynonanoyl-[acp] ⇌ H2O + trans-non-2-enoyl-[acp] | cytosol | 4.2.1.61 | - | -
enoyl-ACP reductase | NADP(+) + nonanoyl-[acp] ⇌ NADPH + trans-non-2-enoyl-[acp] | cytosol | 1.3.1.9 | - | -
3-oxoacyl-[acyl-carrier-protein] synthase | malonyl-[acp] + nonanoyl-[acp] → 3-oxoundecanoyl-[acp] + acyl-carrier protein + CO2 | cytosol | 2.3.1.41 | - | -
acetyl coenzyme A-acyl-carrier-protein transacylase | acyl-carrier protein + propionyl-CoA → coenzyme A + propionyl-[acp] | cytosol | 2.3.1.38 | - | -
3-oxoacyl-[acyl-carrier-protein] synthase | malonyl-[acp] + propionyl-[acp] → 3-oxopentanoyl-[acp] + acyl-carrier protein + CO2 | cytosol | 2.3.1.41 | - | -
3-oxoacyl-[acyl-carrier-protein] reductase | 3-oxopentanoyl-[acp] + NADPH ⇌ 3-hydroxypentanoyl-[acp] + NADP(+) | cytosol | 1.1.1.100 | - | -
3-hydroxypalmitoyl-[acyl-carrier-protein] dehydratase | 3-hydroxypentanoyl-[acp] ⇌ H2O + trans-pent-2-enoyl-[acp] | cytosol | 4.2.1.61 | - | -
enoyl-ACP reductase | NADP(+) + pentanoyl-[acp] ⇌ NADPH + trans-pent-2-enoyl-[acp] | cytosol | 1.3.1.9 | - | -
3-oxoacyl-[acyl-carrier-protein] reductase | 3-hydroxynonanoyl-[acp] + NADP(+) ⇌ 3-oxononanoyl-[acp] + NADPH | cytosol | 1.1.1.100 | - | -
3-oxoacyl-[acyl-carrier-protein] reductase | 3-oxoundecanoyl-[acp] + NADPH ⇌ 3-hydroxyundecanoyl-[acp] + NADP(+) | cytosol | 1.1.1.100 | - | -
3-hydroxypalmitoyl-[acyl-carrier-protein] dehydratase | 3-hydroxyundecanoyl-[acp] ⇌ H2O + trans-undeca-2-enoyl-[acp] | cytosol | 4.2.1.61 | - | -
enoyl-ACP reductase | NADPH + trans-undeca-2-enoyl-[acp] ⇌ NADP(+) + undecanoyl-[acp] | cytosol | 1.3.1.9 | - | -
3-oxoacyl-[acyl-carrier-protein] synthase | malonyl-[acp] + undecanoyl-[acp] → 3-oxotridecanoyl-[acp] + acyl-carrier protein + CO2 | cytosol | 2.3.1.41 | - | -
3-oxoacyl-[acyl-carrier-protein] reductase | 3-oxotridecanoyl-[acp] + NADPH ⇌ 3-hydroxytridecanoyl-[acp] + NADP(+) | cytosol | 1.1.1.100 | - | -
3-hydroxypalmitoyl-[acyl-carrier-protein] dehydratase | 3-hydroxytridecanoyl-[acp] ⇌ H2O + trans-tridec-2-enoyl-[acp] | cytosol | 4.2.1.61 | - | -
enoyl-ACP reductase | NADP(+) + tridecanoyl-[acp] ⇌ NADPH + trans-tridec-2-enoyl-[acp] | cytosol | 1.3.1.9 | - | -
3-oxoacyl-[acyl-carrier-protein] reductase | 3-oxopentadecanoyl-[acp] + NADPH ⇌ 3-hydroxypentadecanoyl-[acp] + NADP(+) | cytosol | 1.1.1.100 | - | -
3-hydroxypalmitoyl-[acyl-carrier-protein] dehydratase | 3-hydroxypentadecanoyl-[acp] ⇌ H2O + trans-pentadec-2-enoyl-[acp] | cytosol | 4.2.1.61 | - | -
enoyl-ACP reductase | NADP(+) + pentadecanoyl-[acp] ⇌ NADPH + trans-pentadec-2-enoyl-[acp] | cytosol | 1.3.1.9 | - | -
3-oxoacyl-[acyl-carrier-protein] reductase | 3-oxoheptadecanoyl-[acp] + NADPH ⇌ 3-hydroxyheptadecanoyl-[acp] + NADP(+) | cytosol | 1.1.1.100 | - | -
3-hydroxypalmitoyl-[acyl-carrier-protein] dehydratase | 3-hydroxyheptadecanoyl-[acp] ⇌ H2O + trans-heptadec-2-enoyl-[acp] | cytosol | 4.2.1.61 | - | -
enoyl-ACP reductase | heptadecanoyl-[acp] + NADP(+) ⇌ NADPH + trans-heptadec-2-enoyl-[acp] | cytosol | 1.3.1.9 | - | -
3-oxoacyl-[acyl-carrier-protein] reductase | 3-oxoheptanoyl-[acp] + NADPH ⇌ 3-hydroxyheptanoyl-[acp] + NADP(+) | cytosol | 1.1.1.100 | - | -
3-hydroxypalmitoyl-[acyl-carrier-protein] dehydratase | 3-hydroxyheptanoyl-[acp] ⇌ H2O + trans-hept-2-enoyl-[acp] | cytosol | 4.2.1.61 | - | -
enoyl-ACP reductase | NADPH + trans-hept-2-enoyl-[acp] ⇌ heptanoyl-[acp] + NADP(+) | cytosol | 1.3.1.9 | - | -
3-oxoacyl-[acyl-carrier-protein] synthase | heptanoyl-[acp] + malonyl-[acp] → 3-oxononanoyl-[acp] + acyl-carrier protein + CO2 | cytosol | 2.3.1.41 | - | -
3-oxoacyl-[acyl-carrier-protein] synthase | malonyl-[acp] + tridecanoyl-[acp] → 3-oxopentadecanoyl-[acp] + acyl-carrier protein + CO2 | cytosol | 2.3.1.41 | - | -
3-oxoacyl-[acyl-carrier-protein] synthase | malonyl-[acp] + pentadecanoyl-[acp] → 3-oxoheptadecanoyl-[acp] + acyl-carrier protein + CO2 | cytosol | 2.3.1.41 | - | -
3-oxoacyl-[acyl-carrier-protein] synthase | malonyl-[acp] + pentanoyl-[acp] → 3-oxoheptanoyl-[acp] + acyl-carrier protein + CO2 | cytosol | 2.3.1.41 | - | -

Subsystem: Fatty acid elongation in cytosol (uneven)